Cardiolipin Biosynthesis CL(18:1(9Z)/18:1(9Z)/18:4(6Z,9Z,12Z,15Z)/18:1(9Z)) (SMP0214656)

Organism: Homo sapiens
Category: Metabolic

Reactions among these elements
1. Dihydroxyacetone phosphate + NADH => Glycerol 3-phosphate + NAD; enzyme: Glycerol-3-phosphate dehydrogenase [NAD(+)], cytoplasmic (GPD1)
2. Oleoyl-CoA + Glycerol 3-phosphate => Coenzyme A + LysoPA(18:1(9Z)/0:0); enzyme: Glycerol-3-phosphate acyltransferase (GPAM), glycerol-3-phosphate acyltransferase
3. LysoPA(18:1(9Z)/0:0) + Oleoyl-CoA => PA(18:1(9Z)/18:1(9Z)) + Coenzyme A; enzyme: 1-Acyl-sn-glycerol-3-phosphate acyltransferase epsilon (AGPAT5)
4. Cytidine triphosphate + PA(18:1(9Z)/18:1(9Z)) => Pyrophosphate + CDP-DG(18:1(9Z)/18:1(9Z)); enzyme: Phosphatidate cytidylyltransferase 2 (CDS2)
5. CDP-DG(18:1(9Z)/18:1(9Z)) + Glycerol 3-phosphate => PGP(18:1(9Z)/18:1(9Z)) + Cytidine monophosphate; enzyme: CDP-diacylglycerol--glycerol-3-phosphate 3-phosphatidyltransferase, mitochondrial (PGS1)

Proteins
Glycerol-3-phosphate dehydrogenase [NAD(+)], cytoplasmic (GPD1, P21695); 1-Acyl-sn-glycerol-3-phosphate acyltransferase epsilon (AGPAT5, Q9NUQ2); Phosphatidate cytidylyltransferase 2 (CDS2, O95674); CDP-diacylglycerol--glycerol-3-phosphate 3-phosphatidyltransferase, mitochondrial (PGS1, Q32NB8); Phosphatidylglycerophosphatase and protein-tyrosine phosphatase 1 (PTPMT1, Q8WUK0); Cardiolipin synthase (CRLS1, Q9UJA2); Glycerol-3-phosphate acyltransferase

Genes in the diagram
GPAM

Metabolites
CDP-DG(18:1(9Z)/18:1(9Z)); Coenzyme A; Cytidine monophosphate; Cytidine triphosphate; Dihydroxyacetone phosphate; Glycerol 3-phosphate; Hydrogen Ion; LysoPA(18:1(9Z)/0:0); NAD; NADH; Oleoyl-CoA; PA(18:1(9Z)/18:1(9Z)); PG(16:0/16:0); PGP(18:1(9Z)/18:1(9Z)); Phosphate; Pyrophosphate; Water

Description
Cardiolipin (CL) is an important component of the inner mitochondrial membrane where it constitutes about 20% of the total lipid composition. It is essential for the optimal function of numerous enzymes that are involved in mitochondrial energy metabolism (Wikipedia). Cardiolipin biosynthesis occurs mainly in the mitochondria, but there also exists an alternative synthesis route for CDP-diacylglycerol that takes place in the endoplasmic reticulum. This second route may supplement this pathway. All membrane-localized enzymes are coloured dark green in the image. First, dihydroxyacetone phosphate (or glycerone phosphate) from glycolysis is used by the cytosolic enzyme glycerol-3-phosphate dehydrogenase [NAD(+)] to synthesize sn-glycerol 3-phosphate. Second, the mitochondrial outer membrane enzyme glycerol-3-phosphate acyltransferase esterifies an acyl-group to the sn-1 position of sn-glycerol 3-phosphate to form 1-acyl-sn-glycerol 3-phosphate (lysophosphatidic acid or LPA). Third, the enzyme 1-acyl-sn-glycerol-3-phosphate acyltransferase converts LPA into phosphatidic acid (PA or 1,2-diacyl-sn-glycerol 3-phosphate) by esterifying an acyl-group to the sn-2 position of the glycerol backbone. PA is then transferred to the inner mitochondrial membrane to continue cardiolipin synthesis. Fourth, magnesium-dependent phosphatidate cytidylyltransferase catalyzes the conversion of PA into CDP-diacylglycerol. Fifth, CDP-diacylglycerol--glycerol-3-phosphate 3-phosphatidyltransferase synthesizes phosphatidylglycerophosphate (PGP). Sixth, phosphatidylglycerophosphatase and protein-tyrosine phosphatase dephosphorylates PGP to form phosphatidylglycerol (PG). Last, cardiolipin synthase catalyzes the synthesis of cardiolipin by transferring a phosphatidyl group from a second CDP-diacylglycerol to PG. It requires a divalent metal cation cofactor.

References
PMID 16678169, PMID 21173190, PMID 22409430, PMID 18238778, PMID 24549054, PMID 7772607, PMID 14702039, PMID 17974005